Chlamy_Recon_0_95_unconstrained041409 (ankueken/SCC): Glycolysis / Gluconeogenesis
Organism: an organism or community that the file does not name
17 reactions.
The model file names no subsystems; reactions are grouped by the subsystem or pathway that their identifiers have in BiGG, VMH, KEGG or MetaCyc, so a group may be only a fragment of its pathway.

reaction | equation | compartment | EC | gene rule | PMID
Aldose 1-epimerase | D-Glucose ⇌ beta-D-glucose | cytoplasm | 5.1.3.3 | - | -
fructose-bisphosphate aldolase, flagellar | D-Fructose 1,6-bisphosphate ⇌ Dihydroxyacetone phosphate + Glyceraldehyde 3-phosphate | flagellum | 4.1.2.13 | - | -
glyceraldehyde-3-phosphate dehydrogenase (NAD). flagellar | Glyceraldehyde 3-phosphate + NAD+ + Phosphate ⇌ 3-Phospho-D-glyceroyl phosphate + H+ + NADH | flagellum | 1.2.1.12, 1.2.1.59 | - | -
fructose-bisphosphatase | D-Fructose 1,6-bisphosphate + H2O → D-Fructose 6-phosphate + Phosphate | cytoplasm | 3.1.3.11 | - | -
glucose-6-phosphate isomerase | D-Glucose 6-phosphate ⇌ D-Fructose 6-phosphate | cytoplasm | 5.3.1.9 | - | -
phosphofructokinase | ATP + D-Fructose 6-phosphate → ADP + D-Fructose 1,6-bisphosphate + H+ | chloroplast | 2.7.1.11 | - | -
fructose-bisphosphate aldolase | D-Fructose 1,6-bisphosphate ⇌ Dihydroxyacetone phosphate + Glyceraldehyde 3-phosphate | chloroplast | 4.1.2.13 | - | -
glyceraldehyde 3-phosphate dehydrogenase (NAD) | Glyceraldehyde 3-phosphate + NAD+ + Phosphate ⇌ 3-Phospho-D-glyceroyl phosphate + H+ + NADH | chloroplast | 1.2.1.12, 1.2.1.59 | - | -
Acylphosphatase | 3-Phospho-D-glyceroyl phosphate + H2O → 3-Phospho-D-glycerate + H+ + Phosphate | chloroplast | 3.6.1.7 | - | -
phosphoglucomutase | D-Glucose 1-phosphate ⇌ D-Glucose 6-phosphate | cytoplasm | 5.4.2.2, 5.4.2.5 | - | -
phosphoglycerate mutase | 3-Phospho-D-glycerate ⇌ D-Glycerate 2-phosphate | cytoplasm | 5.4.2.1, 5.4.2.11, 5.4.2.12 | - | -
enolase | D-Glycerate 2-phosphate ⇌ H2O + Phosphoenolpyruvate | cytoplasm | 4.2.1.11 | - | -
pyruvate kinase | ADP + H+ + Phosphoenolpyruvate → ATP + Pyruvate | cytoplasm | 2.7.1.40 | - | -
phosphoglycerate mutase, flagellar | 3-Phospho-D-glycerate ⇌ D-Glycerate 2-phosphate | flagellum | 5.4.2.1, 5.4.2.11, 5.4.2.12 | - | -
enolase, flagellar | D-Glycerate 2-phosphate ⇌ H2O + Phosphoenolpyruvate | flagellum | 4.2.1.11 | - | -
phosphoglucomutase | D-Glucose 1-phosphate ⇌ D-Glucose 6-phosphate | chloroplast | 5.4.2.2, 5.4.2.5 | - | -
glucose-6-phosphate isomerase | D-Glucose 6-phosphate ⇌ beta-D-glucose 6-phosphate | chloroplast | 5.1.3.15, 5.3.1.9 | - | -